Lactobacillus plantarum strain Lp820 (Tjmoutinho/Lactobacillus): Reactions with no subsystem (part 1 of 2)
Organism: Lactiplantibacillus plantarum
279 reactions and 244 genes.

- H2O + N-Acyl-L-aspartate <-> L-Aspartate + Carboxylic acid in the cytosol. N-Acyl-L-aspartate amidohydrolase (EC 3.5.1.15), encoded by 1590_._585_._peg_._1547.
- H2O + gly-asp-L <-> Glycine + L-Aspartate in the cytosol. aminopeptidase (EC 3.4.13.18), encoded by 1590_._585_._peg_._472 or 1590_._585_._peg_._3145.
- H2O + Gly-Phe <-> Glycine + L-Phenylalanine in the cytosol. Gly-Phe aminopeptidase (EC 3.4.11.2), encoded by 1590_._585_._peg_._472 or 1590_._585_._peg_._3145.
- H2O + L-alanylglycine <-> Glycine + L-Alanine in the cytosol. aminopeptidase (EC 3.4.13.18), encoded by 1590_._585_._peg_._472 or 1590_._585_._peg_._3145.
- H2O + Gly-Tyr <-> Glycine + L-Tyrosine in the cytosol. Gly-Try aminopeptidase (EC 3.4.11.2), encoded by 1590_._585_._peg_._472 or 1590_._585_._peg_._3145.
- H2O + Gly-Gln <-> Glycine + L-Glutamine in the cytosol. aminopeptidase (EC 3.4.13.18), encoded by 1590_._585_._peg_._472 or 1590_._585_._peg_._3145.
- H2O + Gly-Cys <-> Glycine + L-Cysteine in the cytosol. Gly-Cys aminopeptidase (EC 3.4.11.2), encoded by 1590_._585_._peg_._472 or 1590_._585_._peg_._3145.
- H2O + gly-glu-L <-> L-Glutamate + Glycine in the cytosol. methionyl aminopeptidase, encoded by 1590_._585_._peg_._472 or 1590_._585_._peg_._3145.
- ATP + L-Glutamate + 10-Formyltetrahydrofolate -> ADP + Phosphate + H+ + 10-Formyl-THF-L-glutamate in the cytosol. 10-Formyltetrahydrofolate:L-glutamate ligase (ADP-forming) (EC 6.3.2.12, 6.3.2.17), encoded by (1590_._585_._peg_._1286 or 1590_._585_._peg_._2233) and (1590_._585_._peg_._1286 or 1590_._585_._peg_._2233).
- H2O + ala-L-glu-L <-> L-Glutamate + L-Alanine in the cytosol. methionyl aminopeptidase, encoded by 1590_._585_._peg_._472 or 1590_._585_._peg_._3145.
- 2-Oxoglutarate + 4-Hydroxy-L-glutamate <-> L-Glutamate + 4-Hydroxy-2-oxoglutarate in the cytosol. 4-Hydroxy-L-glutamate:2-oxoglutarate aminotransferase (EC 2.6.1.23), encoded by 1590_._585_._peg_._1602 or 1590_._585_._peg_._1603 or 1590_._585_._peg_._2513 or 1590_._585_._peg_._2827 or 1590_._585_._peg_._2971 or 1590_._585_._peg_._2973 or 1590_._585_._peg_._783.
- ATP + L-Glutamate + H+ <-> ADP + L-Glutamyl 1-phosphate in the cytosol. ATP:L-glutamate 1-phosphotransferase (EC 2.7.2.13), encoded by 1590_._585_._peg_._2437.
- 41.2914 ATP + 0.00793966 NAD + 0.00793966 NADP + 0.00793966 CoA + 0.00793966 FAD + 0.00793966 Pyridoxal phosphate + 0.00793966 S-Adenosyl-L-methionine + 0.261005 L-Glutamate + 0.00793966 Heme + 0.00793966 Mn2+ + 0.409331 Glycine + 0.00793966 Zn2+ + 0.267561 L-Alanine + 0.0424026 GTP + 0.323695 L-Lysine + 0.148326 L-Aspartate + 0.00793966 GSH + 0.00793966 Sulfate + 0.193398 L-Arginine + 0.0261242 CTP + 0.261005 L-Glutamine + 0.216753 L-Serine + 0.00793966 TPP + 0.00793966 Cu2+ + 0.113498 L-Methionine + 0.0282247 UTP + 0.00793966 Ca2+ + 0.0544956 L-Tryptophan + 0.176189 L-Phenylalanine + 41.257 H+ + 0.11104 L-Tyrosine + 0.056954 L-Cysteine + 0.00793966 Tetrahydrofolate + 0.00793966 Cl- + 0.34746 L-Leucine + 0.0149048 dATP + 0.00793966 Putrescine + 0.0819482 L-Histidine + 0.161028 L-Proline + 0.148326 L-Asparagine + 0.00793966 Co2+ + 0.307716 L-Valine + 0.186842 L-Threonine + 0.00793966 Calomide + 0.00793966 10-Formyltetrahydrofolate + 0.00793966 K+ + 0.00793966 Riboflavin + 0.0119701 dGTP + 0.00793966 Mg + 0.00793966 Spermidine + 0.270429 L-Isoleucine + 0.00793966 5-Methyltetrahydrofolate + 0.0119701 dCTP + 0.0149048 TTP + 0.00793966 Siroheme + 0.00180606 Bactoprenyl diphosphate + 0.00793966 Fe2+ + 0.00793966 fe3 + 0.00180606 tcam + 0.00793966 ACP + 0.00793966 2-Demethylmenaquinone 8 + 0.00793966 Menaquinone 8 + 0.00858713 phosphatidylethanolamine dioctadecanoyl + 0.00858713 Phosphatidylglycerol dioctadecanoyl + 0.00793966 Ubiquinone-8 + 0.00180606 Peptidoglycan polymer (n subunits) + 0.00180606 glycerol teichoic acid (n=45), linked, unsubstituted + 0.00180606 glycerol teichoic acid (n=45), linked, D-ala substituted + 0.00180606 glycerol teichoic acid (n=45), linked, glucose substituted + 0.00858713 Diisoheptadecanoylphosphatidylethanolamine + 0.00858713 Dianteisoheptadecanoylphosphatidylethanolamine + 0.00858713 Diisoheptadecanoylphosphatidylglycerol + 0.00858713 Dianteisoheptadecanoylphosphatidylglycerol + 0.00180606 Stearoyllipoteichoic acid (n=24), linked, unsubstituted + 0.00180606 Isoheptadecanoyllipoteichoic acid (n=24), linked, unsubstituted + 0.00180606 Anteisoheptadecanoyllipoteichoic acid (n=24), linked, unsubstituted + 0.00180606 Stearoyllipoteichoic acid (n=24), linked, glucose substituted + 0.00180606 Isoheptadecanoyllipoteichoic acid (n=24), linked, glucose substituted + 0.00180606 Anteisoheptadecanoyllipoteichoic acid (n=24), linked, glucose substituted + 0.00180606 Stearoyllipoteichoic acid (n=24), linked, N-acetyl-D-glucosamine + 0.00180606 Isoheptadecanoyllipoteichoic acid (n=24), linked, N-acetyl-D-glucosamine + 0.00180606 Anteisoheptadecanoyllipoteichoic acid (n=24), linked, N-acetyl-D-glucosamine + 0.00180606 Stearoyllipoteichoic acid (n=24), linked, D-alanine substituted + 0.00180606 Isoheptadecanoyllipoteichoic acid (n=24), linked, D-alanine substituted + 0.00180606 Anteisoheptadecanoyllipoteichoic acid (n=24), linked, D-alanine substituted + 0.00858713 Stearoylcardiolipin (B. subtilis) + 0.00858713 Isoheptadecanoylcardiolipin (B. subtilis) + 0.00858713 Anteisoheptadecanoylcardiolipin (B. subtilis) + Protein biosynthesis + DNA replication + RNA transcription -> 45.354 H2O + 41.257 ADP + 41.2491 Phosphate + 0.184896 PPi + 0.00793966 Dimethylbenzimidazole + 0.00793966 Cobinamide + Biomass + 0.00793966 apo-ACP + 0.00722423 Peptidoglycan polymer (n-1 subunits) in the cytosol. GramPositiveBiomass auto biomass, no gene assigned.
- Prenol-45n teichoic acid-glucose substituted + Peptidoglycan polymer (n-1 subunits) <-> H+ + Undecaprenylphosphate + glycerol teichoic acid (n=45), linked, glucose substituted in the cytosol. Teichoic acid (glucose substituted) export (EC 3.6.3.40), encoded by 1590_._585_._peg_._555 and 1590_._585_._peg_._556.
- Prenol-45n teichoic acid + Peptidoglycan polymer (n-1 subunits) <-> H+ + Undecaprenylphosphate + glycerol teichoic acid (n=45), linked, unsubstituted in the cytosol. Teichoic acid (unsubstituted) export (EC 3.6.3.40), encoded by 1590_._585_._peg_._555 and 1590_._585_._peg_._556.
- Prenol-45n teichoic acid-alanine substituted + Peptidoglycan polymer (n-1 subunits) <-> H+ + Undecaprenylphosphate + glycerol teichoic acid (n=45), linked, D-ala substituted in the cytosol. Teichoic acid (D-alanine substituted) export (EC 3.6.3.40), encoded by 1590_._585_._peg_._555 and 1590_._585_._peg_._556.
- Undecaprenyl-diphospho-N-acetylmuramoyl--N-acetylglucosamine-L-ala-D-glu-meso-2-6-diaminopimeloyl-D-ala-D-ala + Peptidoglycan polymer (n-1 subunits) <-> Bactoprenyl diphosphate + Peptidoglycan polymer (n subunits) in the cytosol. Peptidoglycan subunit synthesis, encoded by 1590_._585_._peg_._2976 or 1590_._585_._peg_._794.
- H2O + ala-L-Thr-L <-> L-Alanine + L-Threonine in the cytosol. methionyl aminopeptidase, encoded by 1590_._585_._peg_._472 or 1590_._585_._peg_._3145.
- H2O + Ala-Gln <-> L-Alanine + L-Glutamine in the cytosol. aminopeptidase (EC 3.4.13.18), encoded by 1590_._585_._peg_._472 or 1590_._585_._peg_._3145.
- H2O + ala-L-asp-L <-> L-Alanine + L-Aspartate in the cytosol. aminopeptidase (EC 3.4.13.18), encoded by 1590_._585_._peg_._472 or 1590_._585_._peg_._3145.
- H2O + Ala-His <-> L-Alanine + L-Histidine in the cytosol. aminopeptidase (EC 3.4.13.18), encoded by 1590_._585_._peg_._472 or 1590_._585_._peg_._3145.
- H2O + H+ + met-L-ala-L <-> L-Alanine + L-Methionine in the cytosol. methionyl aminopeptidase, encoded by 1590_._585_._peg_._472 or 1590_._585_._peg_._3145.
- H2O + Gly-Met <-> Glycine + L-Methionine in the cytosol. aminopeptidase (EC 3.4.13.18), encoded by 1590_._585_._peg_._472 or 1590_._585_._peg_._3145.
- H2O + Gly-Leu <-> Glycine + L-Leucine in the cytosol. Gly-Leu aminopeptidase (EC 3.4.11.2), encoded by 1590_._585_._peg_._472 or 1590_._585_._peg_._3145.
- H2O + Glycodeoxycholate <-> Glycine + Deoxycholate in the cytosol. Glycodeoxycholate amidohydrolase (EC 3.5.1.24), encoded by 1590_._585_._peg_._995.
- H2O + gly-asn-L <-> Glycine + L-Asparagine in the cytosol. methionyl aminopeptidase, encoded by 1590_._585_._peg_._472 or 1590_._585_._peg_._3145.
- H2O + Taurodeoxycholate <-> Taurine + Deoxycholate in the cytosol. Taurodeoxycholate amidohydrolase (EC 3.5.1.24), encoded by 1590_._585_._peg_._995.
- H2O + 2 NAD + L-Histidinol <-> 2 NADH + 3 H+ + L-Histidine in the cytosol. L-Histidinol:NAD+ oxidoreductase (EC 1.1.1.23), encoded by 1590_._585_._peg_._1504.
- ATP + L-Tyrosine + L-Cysteine + 1-deoxy-D-xylulose5-phosphate -> H2O + CO2 + PPi + AMP + L-Alanine + 2 H+ + 4-Methyl-5--2-phosphoethyl-thiazole + 4-Hydroxy-benzylalcohol in the cytosol. thiazole phosphate synthesis, encoded by 1590_._585_._peg_._1156.
- Succinate + H+ + Cystathionine <-> L-Cysteine + O-Succinyl-L-homoserine in the cytosol. O-Succinyl-L-homoserine succinate-lyase (adding cysteine) (EC 2.5.1.48), encoded by 1590_._585_._peg_._1563.
- H2O + O-Acylcarnitine <-> Carboxylic acid + H+ + Carnitine in the cytosol. O-Acylcarnitine acylhydrolase (EC 3.1.1.28), encoded by 1590_._585_._peg_._1193.
- H2O + Amide <-> NH3 + Carboxylic acid in the cytosol. rxn07056 (EC 3.5.1.1, 3.5.1.12, 3.5.1.19), encoded by 1590_._585_._peg_._1513 or 1590_._585_._peg_._173 or 1590_._585_._peg_._314 or 1590_._585_._peg_._42.
- 24 UDP-glucose + Palmitoyllipoteichoic acid (n=24), linked, unsubstituted <-> 24 UDP + Palmitoyllipoteichoic acid (n=24), linked, glucose substituted in the cytosol. palmitoyl-lipoteichoic acid synthesis (n=24), linked, glucose substituted (EC 2.4.1.52), encoded by 1590_._585_._peg_._2842 or 1590_._585_._peg_._2850 or 1590_._585_._peg_._2851 or 1590_._585_._peg_._2852.
- CoA + Myristoyl-ACP <-> Myristoyl-CoA + ACP in the cytosol. [Acyl-carrier-protein] acetyltransferase, encoded by 1590_._585_._peg_._3212.
- CoA + H+ + Octodecanoyl-ACP <-> strcoa + ACP in the cytosol. stearyl-ACP:[acyl-carrier-protein] transferase (EC 2.3.1.3), encoded by 1590_._585_._peg_._3212.
- CoA + 2 H+ + 13-methyl-tetra-decanoyl-ACP <-> fa3coa + ACP in the cytosol. 13-methyl-tetra-decanoyl-ACP:[acyl-carrier-protein] transferase (EC 2.3.1.0), encoded by 1590_._585_._peg_._3212.
- 2-Methylbutyryl-CoA + ACP <-> CoA + H+ + 2-methylbutyryl-ACP in the cytosol. 2-methylbutanoyl-CoA:[acyl-carrier-protein] transferase (EC 2.3.1.0), encoded by 1590_._585_._peg_._3212.
- Malonyl-acyl-carrierprotein- + 2-methylbutyryl-ACP -> CO2 + ACP + 4-methyl-3-oxo-hexanoyl-ACP in the cytosol. 4-methyl-3-oxo-hexanoyl-ACP:malonyl-[acyl-carrier-protein] C-acyltransferase (decarboxylating) (EC 2.3.1.0), encoded by (1590_._585_._peg_._2034 or 1590_._585_._peg_._3210) and 1590_._585_._peg_._3214.
- Isobutyryl-CoA + ACP <-> CoA + H+ + isobutyryl-ACP in the cytosol. 2-methylpropionyl-CoA:[acyl-carrier-protein] transferase (EC 2.3.1.0), encoded by 1590_._585_._peg_._3212.
- Malonyl-acyl-carrierprotein- + isobutyryl-ACP -> CO2 + ACP + 4-methyl-3-oxo-pentanoyl-ACP in the cytosol. 2-methylpropionyl-ACP:malonyl-[acyl-carrier-protein] C-acyltransferase (decarboxylating) (EC 2.3.1.0), encoded by (1590_._585_._peg_._2034 or 1590_._585_._peg_._3210) and 1590_._585_._peg_._3214.
- CoA + 2 H+ + 14-methyl-hexa-decanoyl-ACP <-> fa12coa + ACP in the cytosol. 14-methyl-hexa-decanoyl-ACP:[acyl-carrier-protein] transferase (EC 2.3.1.0), encoded by 1590_._585_._peg_._3212.
- Glycerol-3-phosphate + fa12coa -> CoA + 1-anteisoheptadecanoyl-sn-glycerol 3-phosphate in the cytosol. anteisoheptadecanoyl-glycerol-3-phosphate O-acyltransferase (EC 2.3.1.15), no gene assigned.
- fa12coa + 1-anteisoheptadecanoyl-sn-glycerol 3-phosphate -> CoA + H+ + 1,2-dianteisoheptadecanoyl-sn-glycerol 3-phosphate in the cytosol. anteisoheptadecanoyl-1-acylglycerol-3-phosphate O-acyltransferase (EC 2.3.1.51), no gene assigned.
- CTP + 1,2-dianteisoheptadecanoyl-sn-glycerol 3-phosphate <-> PPi + H+ + CDP-1,2-dianteisoheptadecanoylglycerol in the cytosol. anteisoheptadecanoyl-phosphatidate cytidylyltransferase (EC 2.7.7.41), encoded by 1590_._585_._peg_._1037.
- Glycerol-3-phosphate + CDP-1,2-dianteisoheptadecanoylglycerol <-> CMP + Dianteisoheptadecanoylphosphatidylglycerophosphate in the cytosol. anteisoheptadecanoyl-CDPdiacylglycerol:sn-glycerol-3-phosphate 3-phosphatidyltransferase (EC 2.7.8.5), encoded by 1590_._585_._peg_._1270.
- H2O + Dianteisoheptadecanoylphosphatidylglycerophosphate -> Phosphate + H+ + Dianteisoheptadecanoylphosphatidylglycerol in the cytosol. anteisoheptadecanoyl-Phosphatidylglycerophosphate phosphohydrolase (EC 3.1.3.27), no gene assigned.
- 2 Dianteisoheptadecanoylphosphatidylglycerol -> Glycerol + Anteisoheptadecanoylcardiolipin (B. subtilis) in the cytosol. anteisoheptadecanoyl-cardiolipin synthase, no gene assigned.
- H2O + Glycerophosphoglycerol <-> H+ + Glycerol-3-phosphate + Glycerol in the cytosol. Glycerophosphodiester phosphodiesterase (Glycerophosphoglycerol) (EC 3.1.4.46), encoded by 1590_._585_._peg_._1522 or 1590_._585_._peg_._2866 or 1590_._585_._peg_._3130.
- Glycerol-3-phosphate + CDP-1,2-diisopentadecanoylglycerol <-> CMP + Diisopentadecanoylphosphatidylglycerophosphate in the cytosol. isopentadecanoyl-CDPdiacylglycerol:sn-glycerol-3-phosphate 3-phosphatidyltransferase (EC 2.7.8.5), encoded by 1590_._585_._peg_._1270.
- Glycerol-3-phosphate + CDP-1,2-dianteisopentadecanoylglycerol <-> CMP + Dianteisopentadecanoylphosphatidylglycerophosphate in the cytosol. anteisopentadecanoyl-CDPdiacylglycerol:sn-glycerol-3-phosphate 3-phosphatidyltransferase (EC 2.7.8.5), encoded by 1590_._585_._peg_._1270.
- Glycerol-3-phosphate + CDP-1,2-dihexadecanoylglycerol <-> CMP + Phosphatidylglycerophosphate dihexadecanoyl in the cytosol. Phosphatidylglycerol synthase (n-C16:0) (EC 2.7.8.5), encoded by 1590_._585_._peg_._1270.
- Glycerol-3-phosphate + CDP-1,2-dioctadec-11-enoylglycerol <-> CMP + Phosphatidylglycerophosphate dioctadec-11-enoyl in the cytosol. Phosphatidylglycerol synthase (n-C18:1) (EC 2.7.8.5), encoded by 1590_._585_._peg_._1270.
- Glycerol-3-phosphate + CDP-1,2-diisohexadecanoylglycerol <-> CMP + Diisohexadecanoylphosphatidylglycerophosphate in the cytosol. isohexadecanoyl-CDPdiacylglycerol:sn-glycerol-3-phosphate 3-phosphatidyltransferase (EC 2.7.8.5), encoded by 1590_._585_._peg_._1270.
- Glycerol-3-phosphate + CDP-1,2-dioctadecanoylglycerol <-> CMP + Phosphatidylglycerophosphate dioctadecanoyl in the cytosol. Phosphatidylglycerol synthase (n-C18:0) (EC 2.7.8.5), encoded by 1590_._585_._peg_._1270.
- Glycerol-3-phosphate + CDP-1,2-ditetradec-7-enoylglycerol <-> CMP + Phosphatidylglycerophosphate ditetradec-7-enoyl in the cytosol. Phosphatidylglycerol synthase (n-C14:1) (EC 2.7.8.5), encoded by 1590_._585_._peg_._1270.
- Glycerol-3-phosphate + CDP-1,2-ditetradecanoylglycerol <-> CMP + Phosphatidylglycerophosphate ditetradecanoyl in the cytosol. Phosphatidylglycerol synthase (n-C14:0) (EC 2.7.8.5), encoded by 1590_._585_._peg_._1270.
- Glycerol-3-phosphate + CDP-1,2-diisoheptadecanoylglycerol <-> CMP + Diisoheptadecanoylphosphatidylglycerophosphate in the cytosol. isoheptadecanoyl-CDPdiacylglycerol:sn-glycerol-3-phosphate 3-phosphatidyltransferase (EC 2.7.8.5), encoded by 1590_._585_._peg_._1270.
- H2O + Diisoheptadecanoylphosphatidylglycerophosphate -> Phosphate + H+ + Diisoheptadecanoylphosphatidylglycerol in the cytosol. isoheptadecanoyl-Phosphatidylglycerophosphate phosphohydrolase (EC 3.1.3.27), no gene assigned.
- 2 Diisoheptadecanoylphosphatidylglycerol -> Glycerol + Isoheptadecanoylcardiolipin (B. subtilis) in the cytosol. isoheptadecanoyl-cardiolipin synthase, no gene assigned.
- Glycerol-3-phosphate + CDP-1,2-diisotetradecanoylglycerol <-> CMP + Diisotetradecanoylphosphatidylglycerophosphate in the cytosol. isotetradecanoyl-CDPdiacylglycerol:sn-glycerol-3-phosphate 3-phosphatidyltransferase (EC 2.7.8.5), encoded by 1590_._585_._peg_._1270.
- Glycerol-3-phosphate + CDP-1,2-didodecanoylglycerol <-> CMP + Phosphatidylglycerophosphate didodecanoyl in the cytosol. Phosphatidylglycerol synthase (n-C12:0) (EC 2.7.8.5), encoded by 1590_._585_._peg_._1270.
- Glycerol-3-phosphate + CDP-1,2-dihexadec-9-enoylglycerol <-> CMP + Phosphatidylglycerophosphate dihexadec-9-enoyl in the cytosol. Phosphatidylglycerol synthase (n-C16:1) (EC 2.7.8.5), encoded by 1590_._585_._peg_._1270.
- Glycerol-3-phosphate + fa11coa -> CoA + 1-isoheptadecanoyl-sn-glycerol 3-phosphate in the cytosol. isoheptadecanoyl-glycerol-3-phosphate O-acyltransferase (EC 2.3.1.15), no gene assigned.
- fa11coa + 1-isoheptadecanoyl-sn-glycerol 3-phosphate -> CoA + H+ + 1,2-diisoheptadecanoyl-sn-glycerol 3-phosphate in the cytosol. isoheptadecanoyl-1-acylglycerol-3-phosphate O-acyltransferase (EC 2.3.1.51), no gene assigned.
- CTP + 1,2-diisoheptadecanoyl-sn-glycerol 3-phosphate <-> PPi + H+ + CDP-1,2-diisoheptadecanoylglycerol in the cytosol. isoheptadecanoyl-phosphatidate cytidylyltransferase (EC 2.7.7.41), encoded by 1590_._585_._peg_._1037.
- L-Serine + CDP-1,2-diisoheptadecanoylglycerol -> CMP + 2 H+ + Diisoheptadecanoylphosphatidylserine in the cytosol. isoheptadecanoyl-CDPdiacylglycerol-serine O-phosphatidyltransferase (EC 2.7.8.8), no gene assigned.
- 2 H+ + Diisoheptadecanoylphosphatidylserine -> CO2 + Diisoheptadecanoylphosphatidylethanolamine in the cytosol. isoheptadecanoyl-phosphatidylserine decarboxylase (EC 4.1.1.65), no gene assigned.
- H2O + 1,2-diisoheptadecanoyl-sn-glycerol 3-phosphate -> Phosphate + H+ + 1,2-Diisoheptadecanoyl-sn-glycerol in the cytosol. isoheptadecanoyl-phosphatidic acid phosphatase (EC 3.1.3.4), no gene assigned.
- UDP-glucose + 1,2-Diisoheptadecanoyl-sn-glycerol -> UDP + Monoglucosyl-1,2 diisoheptadecanoylglycerol in the cytosol. isoheptadecanoyl-UDP-glucosyltransferase (monoglucosyl), no gene assigned.
- UDP-glucose + Monoglucosyl-1,2 diisoheptadecanoylglycerol -> UDP + Diglucosyl-1,2 diisoheptadecanoylglycerol in the cytosol. isoheptadecanoyl-UDP-glucosyltransferase (diglucosyl), no gene assigned.
- 24 CDPglycerol + Diglucosyl-1,2 diisoheptadecanoylglycerol -> 24 CMP + 24 H+ + Isoheptadecanoyllipoteichoic acid (n=24), linked, unsubstituted in the cytosol. isoheptadecanoyl-lipoteichoic acid synthesis (n=24), linked, unsubstituted (EC 2.7.8.12), no gene assigned.
- 24 UDP-glucose + Isoheptadecanoyllipoteichoic acid (n=24), linked, unsubstituted <-> 24 UDP + Isoheptadecanoyllipoteichoic acid (n=24), linked, glucose substituted in the cytosol. isoheptadecanoyl-lipoteichoic acid synthesis (n=24), linked, glucose substituted (EC 2.4.1.52), encoded by 1590_._585_._peg_._2842 or 1590_._585_._peg_._2850 or 1590_._585_._peg_._2851 or 1590_._585_._peg_._2852.
- 24 ATP + 24 D-Alanine + Isoheptadecanoyllipoteichoic acid (n=24), linked, unsubstituted -> 24 PPi + 24 AMP + 48 H+ + Isoheptadecanoyllipoteichoic acid (n=24), linked, D-alanine substituted in the cytosol. isoheptadecanoyl-lipoteichoic acid synthesis (n=24), unlinked, D-alanine substituted, encoded by 1590_._585_._peg_._1007.
- 24 UDP-N-acetylglucosamine + Isoheptadecanoyllipoteichoic acid (n=24), linked, unsubstituted -> 24 UDP + Isoheptadecanoyllipoteichoic acid (n=24), linked, N-acetyl-D-glucosamine in the cytosol. isoheptadecanoyl-lipoteichoic acid synthesis (n=24), linked, N-acetylglucosamine substituted (EC 2.7.8.-), no gene assigned.
- 2 H+ + Glycerol-3-phosphate + ocdca -> H2O + 2-octadecanoyl-sn-glycerol 3-phosphate in the cytosol. Lysophospholipase L2 (2-acylglycerophosphotidate, n-C18:0) (EC 3.1.1.5), no gene assigned.
- H+ + ocdca + 2-octadecanoyl-sn-glycerol 3-phosphate -> H2O + 1,2-dioctadecanoyl-sn-glycerol 3-phosphate in the cytosol. Phospholipase A1 (phosphatidate, n-C18:0) (periplasm) (EC 3.1.1.32), no gene assigned.
- CTP + 1,2-dioctadecanoyl-sn-glycerol 3-phosphate <-> PPi + H+ + CDP-1,2-dioctadecanoylglycerol in the cytosol. CDP-diacylglycerol synthetase (n-C18:0) (EC 2.7.7.41), encoded by 1590_._585_._peg_._1037.
- ADP + 1,2-dioctadecanoyl-sn-glycerol 3-phosphate -> ATP + 1,2-Diacyl-sn-glycerol dioctadecanoyl in the cytosol. diacylglycerol kinase (n-C18:0) (EC 2.7.1.107), no gene assigned.
- UDP-glucose + 1,2-Diacyl-sn-glycerol dioctadecanoyl -> UDP + Monoglucosyl-1,2 distearoylglycerol in the cytosol. stearoyl-UDP-glucosyltransferase (monoglucosyl), no gene assigned.
- UDP-glucose + Monoglucosyl-1,2 distearoylglycerol -> UDP + Diglucosyl-1,2 distearoylglycerol in the cytosol. stearoyl-UDP-glucosyltransferase (diglucosyl), no gene assigned.
- 24 CDPglycerol + Diglucosyl-1,2 distearoylglycerol -> 24 CMP + 24 H+ + Stearoyllipoteichoic acid (n=24), linked, unsubstituted in the cytosol. stearoyl-lipoteichoic acid synthesis (n=24), linked, unsubstituted (EC 2.7.8.12), no gene assigned.
- 24 UDP-glucose + Stearoyllipoteichoic acid (n=24), linked, unsubstituted <-> 24 UDP + Stearoyllipoteichoic acid (n=24), linked, glucose substituted in the cytosol. stearoyl-lipoteichoic acid synthesis (n=24), linked, glucose substituted (EC 2.4.1.52), encoded by 1590_._585_._peg_._2842 or 1590_._585_._peg_._2850 or 1590_._585_._peg_._2851 or 1590_._585_._peg_._2852.
- 24 ATP + 24 D-Alanine + Stearoyllipoteichoic acid (n=24), linked, unsubstituted -> 24 PPi + 24 AMP + 48 H+ + Stearoyllipoteichoic acid (n=24), linked, D-alanine substituted in the cytosol. stearoyl-lipoteichoic acid synthesis (n=24), unlinked, D-alanine substituted, encoded by 1590_._585_._peg_._1007.
- 24 UDP-N-acetylglucosamine + Stearoyllipoteichoic acid (n=24), linked, unsubstituted -> 24 UDP + Stearoyllipoteichoic acid (n=24), linked, N-acetyl-D-glucosamine in the cytosol. stearoyl-lipoteichoic acid synthesis (n=24), linked, N-acetylglucosamine substituted (EC 2.7.8.-), no gene assigned.
- L-Serine + CDP-1,2-dianteisoheptadecanoylglycerol -> CMP + 2 H+ + Dianteisoheptadecanoylphosphatidylserine in the cytosol. anteisoheptadecanoyl-CDPdiacylglycerol-serine O-phosphatidyltransferase (EC 2.7.8.8), no gene assigned.
- 2 H+ + Dianteisoheptadecanoylphosphatidylserine -> CO2 + Dianteisoheptadecanoylphosphatidylethanolamine in the cytosol. anteisoheptadecanoyl-phosphatidylserine decarboxylase (EC 4.1.1.65), no gene assigned.
- H2O + 1,2-dianteisoheptadecanoyl-sn-glycerol 3-phosphate -> Phosphate + H+ + 1,2-Dianteisoheptadecanoyl-sn-glycerol in the cytosol. anteisoheptadecanoyl-phosphatidic acid phosphatase (EC 3.1.3.4), no gene assigned.
- UDP-glucose + 1,2-Dianteisoheptadecanoyl-sn-glycerol -> UDP + Monoglucosyl-1,2 dianteisoheptadecanoylglycerol in the cytosol. anteisoheptadecanoyl-UDP-glucosyltransferase (monoglucosyl), no gene assigned.
- UDP-glucose + Monoglucosyl-1,2 dianteisoheptadecanoylglycerol -> UDP + Diglucosyl-1,2 dianteisoheptadecanoylglycerol in the cytosol. anteisoheptadecanoyl-UDP-glucosyltransferase (diglucosyl), no gene assigned.
- 24 CDPglycerol + Diglucosyl-1,2 dianteisoheptadecanoylglycerol -> 24 CMP + 24 H+ + Anteisoheptadecanoyllipoteichoic acid (n=24), linked, unsubstituted in the cytosol. anteisoheptadecanoyl-lipoteichoic acid synthesis (n=24), linked, unsubstituted (EC 2.7.8.12), no gene assigned.
- 24 UDP-glucose + Anteisoheptadecanoyllipoteichoic acid (n=24), linked, unsubstituted <-> 24 UDP + Anteisoheptadecanoyllipoteichoic acid (n=24), linked, glucose substituted in the cytosol. anteisoheptadecanoyl-lipoteichoic acid synthesis (n=24), linked, glucose substituted (EC 2.4.1.52), encoded by 1590_._585_._peg_._2842 or 1590_._585_._peg_._2850 or 1590_._585_._peg_._2851 or 1590_._585_._peg_._2852.
- 24 ATP + 24 D-Alanine + Anteisoheptadecanoyllipoteichoic acid (n=24), linked, unsubstituted -> 24 PPi + 24 AMP + 48 H+ + Anteisoheptadecanoyllipoteichoic acid (n=24), linked, D-alanine substituted in the cytosol. anteisoheptadecanoyl-lipoteichoic acid synthesis (n=24), unlinked, D-alanine substituted, encoded by 1590_._585_._peg_._1007.
- 24 UDP-N-acetylglucosamine + Anteisoheptadecanoyllipoteichoic acid (n=24), linked, unsubstituted -> 24 UDP + Anteisoheptadecanoyllipoteichoic acid (n=24), linked, N-acetyl-D-glucosamine in the cytosol. anteisoheptadecanoyl-lipoteichoic acid synthesis (n=24), linked, N-acetylglucosamine substituted (EC 2.7.8.-), no gene assigned.
- CoA + 2 H+ + 12-methyl-tetra-decanoyl-ACP <-> fa4coa + ACP in the cytosol. 12-methyl-tetra-decanoyl-ACP:[acyl-carrier-protein] transferase (EC 2.3.1.0), encoded by 1590_._585_._peg_._3212.
- CoA + 2 H+ + 12-methyl-tridecanoyl-ACP <-> fa1coa + ACP in the cytosol. 12-methyl-tridecanoyl-ACP:[acyl-carrier-protein] transferase (EC 2.3.1.0), encoded by 1590_._585_._peg_._3212.
- CoA + 2 H+ + 15-methyl-hexa-decanoyl-ACP <-> fa11coa + ACP in the cytosol. 15-methyl-hexa-decanoyl-ACP:[acyl-carrier-protein] transferase (EC 2.3.1.0), encoded by 1590_._585_._peg_._3212.
- CoA + 2 H+ + 14-methyl-pentadecanoyl-ACP <-> fa6coa + ACP in the cytosol. 14-methyl-pentadecanoyl-ACP:[acyl-carrier-protein] transferase (EC 2.3.1.0), encoded by 1590_._585_._peg_._3212.
- Isovaleryl-CoA + ACP <-> CoA + H+ + isovaleryl-ACP in the cytosol. 3-methylbutanoyl-CoA:[acyl-carrier-protein] transferase (EC 2.3.1.0), encoded by 1590_._585_._peg_._3212.
- Malonyl-acyl-carrierprotein- + isovaleryl-ACP -> CO2 + ACP + 5-methyl-3-oxo-hexanoyl-ACP in the cytosol. 3-methylbutanoyl-ACP:malonyl-[acyl-carrier-protein] C-acyltransferase (decarboxylating) (EC 2.3.1.0), encoded by (1590_._585_._peg_._2034 or 1590_._585_._peg_._3210) and 1590_._585_._peg_._3214.
- NADPH + H+ + 5-methyl-3-oxo-hexanoyl-ACP -> NADP + 5-methyl-3-hydroxy-hexanoyl-ACP in the cytosol. 5-methyl-3-oxo-hexanoyl-ACP:NADP+ oxidoreductase (EC 1.1.1.0), no gene assigned.
- 5-methyl-3-hydroxy-hexanoyl-ACP -> H2O + 5-methyl-trans-hex-2-enoyl-ACP in the cytosol. 5-methyl-3-hydroxy-hexanoyl-ACP hydro-lyase (EC 4.2.1.0), no gene assigned.
- NADH + H+ + 5-methyl-trans-hex-2-enoyl-ACP -> NAD + 5-methyl-hexanoyl-ACP in the cytosol. 5-methyl-trans-hex-2-enoyl-ACP:NAD+ oxidoreductase (A-specific) (EC 1.3.1.0), encoded by 1590_._585_._peg_._3220.
- Malonyl-acyl-carrierprotein- + 5-methyl-hexanoyl-ACP -> CO2 + ACP + 7-methyl-3-oxo-octanoyl-ACP in the cytosol. 5-methyl-hexanoyl-ACP:malonyl-[acyl-carrier-protein] C-acyltransferase (decarboxylating) (EC 2.3.1.0), encoded by (1590_._585_._peg_._2034 or 1590_._585_._peg_._3210) and 1590_._585_._peg_._3214.
- NADPH + H+ + 7-methyl-3-oxo-octanoyl-ACP -> NADP + 7-methyl-3-hydroxy-octanoyl-ACP in the cytosol. 7-methyl-3-oxo-octanoyl-ACP:NADP+ oxidoreductase (EC 1.1.1.0), no gene assigned.
- 7-methyl-3-hydroxy-octanoyl-ACP -> H2O + 7-methyl-trans-oct-2-enoyl-ACP in the cytosol. 7-methyl-3-hydroxy-octanoyl-ACP hydro-lyase (EC 4.2.1.0), no gene assigned.
- NADH + H+ + 7-methyl-trans-oct-2-enoyl-ACP -> NAD + 7-methyl-octanoyl-ACP in the cytosol. 7-methyl-trans-oct-2-enoyl-ACP:NAD+ oxidoreductase (A-specific) (EC 1.3.1.0), encoded by 1590_._585_._peg_._3220.
- Malonyl-acyl-carrierprotein- + 7-methyl-octanoyl-ACP -> CO2 + ACP + 9-methyl-3-oxo-decanoyl-ACP in the cytosol. 7-methyl-octanoyl-ACP:malonyl-[acyl-carrier-protein] C-acyltransferase (decarboxylating) (EC 2.3.1.0), encoded by (1590_._585_._peg_._2034 or 1590_._585_._peg_._3210) and 1590_._585_._peg_._3214.
- NADPH + H+ + 9-methyl-3-oxo-decanoyl-ACP -> NADP + 9-methyl-3-hydroxy-decanoyl-ACP in the cytosol. 9-methyl-3-oxo-decanoyl-ACP:NADP+ oxidoreductase (EC 1.1.1.0), no gene assigned.
- 9-methyl-3-hydroxy-decanoyl-ACP -> H2O + 9-methyl-trans-dec-2-enoyl-ACP in the cytosol. 9-methyl-3-hydroxy-decanoyl-ACP hydro-lyase (EC 4.2.1.0), no gene assigned.
- NADH + H+ + 9-methyl-trans-dec-2-enoyl-ACP -> NAD + 9-methyl-decanoyl-ACP in the cytosol. 9-methyl-trans-dec-2-enoyl-ACP:NAD+ oxidoreductase (A-specific) (EC 1.3.1.0), encoded by 1590_._585_._peg_._3220.
- Malonyl-acyl-carrierprotein- + 9-methyl-decanoyl-ACP -> CO2 + ACP + 11-methyl-3-oxo-dodecanoyl-ACP in the cytosol. 9-methyl-decanoyl-ACP:malonyl-[acyl-carrier-protein] C-acyltransferase (decarboxylating) (EC 2.3.1.0), encoded by (1590_._585_._peg_._2034 or 1590_._585_._peg_._3210) and 1590_._585_._peg_._3214.
- NADPH + H+ + 11-methyl-3-oxo-dodecanoyl-ACP -> NADP + 11-methyl-3-hydroxy-dodecanoyl-ACP in the cytosol. 11-methyl-3-oxo-dodecanoyl-ACP:NADP+ oxidoreductase (EC 1.1.1.0), no gene assigned.
- 11-methyl-3-hydroxy-dodecanoyl-ACP -> H2O + 11-methyl-trans-dodec-2-enoyl-ACP in the cytosol. 11-methyl-3-hydroxy-dodecanoyl-ACP hydro-lyase (EC 4.2.1.0), no gene assigned.
- NADH + H+ + 11-methyl-trans-dodec-2-enoyl-ACP -> NAD + 11-methyl-dodecanoyl-ACP in the cytosol. 11-methyl-trans-dodec-2-enoyl-ACP:NAD+ oxidoreductase (A-specific) (EC 1.3.1.0), encoded by 1590_._585_._peg_._3220.
- Malonyl-acyl-carrierprotein- + 11-methyl-dodecanoyl-ACP -> CO2 + ACP + 13-methyl-3-oxo-tetra-decanoyl-ACP in the cytosol. 11-methyl-dodecanoyl-ACP:malonyl-[acyl-carrier-protein] C-acyltransferase (decarboxylating) (EC 2.3.1.0), encoded by (1590_._585_._peg_._2034 or 1590_._585_._peg_._3210) and 1590_._585_._peg_._3214.
- NADPH + H+ + 13-methyl-3-oxo-tetra-decanoyl-ACP -> NADP + 13-methyl-3-hydroxy-tetra-decanoyl-ACP in the cytosol. 13-methyl-3-oxo-tetra-decanoyl-ACP:NADP+ oxidoreductase (EC 1.1.1.0), no gene assigned.
- 13-methyl-3-hydroxy-tetra-decanoyl-ACP -> H2O + 13-methyl-trans-tetra-dec-2-enoyl-ACP in the cytosol. 13-methyl-3-hydroxy-tetra-decanoyl-ACP hydro-lyase (EC 4.2.1.0), no gene assigned.
- NADH + H+ + 13-methyl-trans-tetra-dec-2-enoyl-ACP -> NAD + 13-methyl-tetra-decanoyl-ACP in the cytosol. 13-methyl-trans-tetra-dec-2-enoyl-ACP:NAD+ oxidoreductase (A-specific) (EC 1.3.1.0), encoded by 1590_._585_._peg_._3220.
- Malonyl-acyl-carrierprotein- + 13-methyl-tetra-decanoyl-ACP -> CO2 + ACP + 15-methyl-3-oxo-hexa-decanoyl-ACP in the cytosol. 13-methyl-tetra-decanoyl-ACP:malonyl-[acyl-carrier-protein] C-acyltransferase (decarboxylating) (EC 2.3.1.0), encoded by (1590_._585_._peg_._2034 or 1590_._585_._peg_._3210) and 1590_._585_._peg_._3214.
- NADPH + H+ + 15-methyl-3-oxo-hexa-decanoyl-ACP -> NADP + 15-methyl-3-hydroxy-hexa-decanoyl-ACP in the cytosol. 15-methyl-3-oxo-hexa-decanoyl-ACP:NADP+ oxidoreductase (EC 1.1.1.0), no gene assigned.
- 15-methyl-3-hydroxy-hexa-decanoyl-ACP -> H2O + 15-methyl-trans-hexa-dec-2-enoyl-ACP in the cytosol. 15-methyl-3-hydroxy-hexa-decanoyl-ACP hydro-lyase (EC 4.2.1.0), no gene assigned.
- NADH + H+ + 15-methyl-trans-hexa-dec-2-enoyl-ACP -> NAD + 15-methyl-hexa-decanoyl-ACP in the cytosol. 15-methyl-trans-hexa-dec-2-enoyl-ACP:NAD+ oxidoreductase (A-specific) (EC 1.3.1.0), encoded by 1590_._585_._peg_._3220.
- NADPH + H+ + 4-methyl-3-oxo-hexanoyl-ACP -> NADP + 4-methyl-3-hydroxy-hexanoyl-ACP in the cytosol. 4-methyl-3-oxo-hexanoyl-ACP:NADP+ oxidoreductase (EC 1.1.1.0), no gene assigned.
- 4-methyl-3-hydroxy-hexanoyl-ACP -> H2O + 4-methyl-trans-hex-2-enoyl-ACP in the cytosol. 4-methyl-3-hydroxy-hexanoyl-ACP hydro-lyase (EC 4.2.1.0), no gene assigned.
- NADH + H+ + 4-methyl-trans-hex-2-enoyl-ACP -> NAD + 4-methyl-hexanoyl-ACP in the cytosol. 4-methyl-trans-hex-2-enoyl-ACP:NAD+ oxidoreductase (A-specific) (EC 1.3.1.0), encoded by 1590_._585_._peg_._3220.
- Malonyl-acyl-carrierprotein- + 4-methyl-hexanoyl-ACP -> CO2 + ACP + 6-methyl-3-oxo-octanoyl-ACP in the cytosol. 4-methyl-hexanoyl-ACP:malonyl-[acyl-carrier-protein] C-acyltransferase (decarboxylating) (EC 2.3.1.0), encoded by (1590_._585_._peg_._2034 or 1590_._585_._peg_._3210) and 1590_._585_._peg_._3214.
- NADPH + H+ + 6-methyl-3-oxo-octanoyl-ACP -> NADP + 6-methyl-3-hydroxy-octanoyl-ACP in the cytosol. 6-methyl-3-oxo-octanoyl-ACP:NADP+ oxidoreductase (EC 1.1.1.0), no gene assigned.
- 6-methyl-3-hydroxy-octanoyl-ACP -> H2O + 6-methyl-trans-oct-2-enoyl-ACP in the cytosol. 6-methyl-3-hydroxy-octanoyl-ACP hydro-lyase (EC 4.2.1.0), no gene assigned.
- NADH + H+ + 6-methyl-trans-oct-2-enoyl-ACP -> NAD + 6-methyl-octanoyl-ACP in the cytosol. 6-methyl-trans-oct-2-enoyl-ACP:NAD+ oxidoreductase (A-specific) (EC 1.3.1.0), encoded by 1590_._585_._peg_._3220.
- Malonyl-acyl-carrierprotein- + 6-methyl-octanoyl-ACP -> CO2 + ACP + 8-methyl-3-oxo-decanoyl-ACP in the cytosol. 6-methyl-octanoyl-ACP:malonyl-[acyl-carrier-protein] C-acyltransferase (decarboxylating) (EC 2.3.1.0), encoded by (1590_._585_._peg_._2034 or 1590_._585_._peg_._3210) and 1590_._585_._peg_._3214.
- NADPH + H+ + 8-methyl-3-oxo-decanoyl-ACP -> NADP + 8-methyl-3-hydroxy-decanoyl-ACP in the cytosol. 8-methyl-3-oxo-decanoyl-ACP:NADP+ oxidoreductase (EC 1.1.1.0), no gene assigned.
- 8-methyl-3-hydroxy-decanoyl-ACP -> H2O + 8-methyl-trans-dec-2-enoyl-ACP in the cytosol. 8-methyl-3-hydroxy-decanoyl-ACP hydro-lyase (EC 4.2.1.0), no gene assigned.
- NADH + H+ + 8-methyl-trans-dec-2-enoyl-ACP -> NAD + 8-methyl-decanoyl-ACP in the cytosol. 8-methyl-trans-dec-2-enoyl-ACP:NAD+ oxidoreductase (A-specific) (EC 1.3.1.0), encoded by 1590_._585_._peg_._3220.
- Malonyl-acyl-carrierprotein- + 8-methyl-decanoyl-ACP -> CO2 + ACP + 10-methyl-3-oxo-dodecanoyl-ACP in the cytosol. 8-methyl-decanoyl-ACP:malonyl-[acyl-carrier-protein] C-acyltransferase (decarboxylating) (EC 2.3.1.0), encoded by (1590_._585_._peg_._2034 or 1590_._585_._peg_._3210) and 1590_._585_._peg_._3214.
- NADPH + H+ + 10-methyl-3-oxo-dodecanoyl-ACP -> NADP + 10-methyl-3-hydroxy-dodecanoyl-ACP in the cytosol. 10-methyl-3-oxo-dodecanoyl-ACP:NADP+ oxidoreductase (EC 1.1.1.0), no gene assigned.
- 10-methyl-3-hydroxy-dodecanoyl-ACP -> H2O + 10-methyl-trans-dodec-2-enoyl-ACP in the cytosol. 10-methyl-3-hydroxy-dodecanoyl-ACP hydro-lyase (EC 4.2.1.0), no gene assigned.
- NADH + H+ + 10-methyl-trans-dodec-2-enoyl-ACP -> NAD + 10-methyl-dodecanoyl-ACP in the cytosol. 10-methyl-trans-dodec-2-enoyl-ACP:NAD+ oxidoreductase (A-specific) (EC 1.3.1.0), encoded by 1590_._585_._peg_._3220.